pyrimidine deoxyribonucleotides dephosphorylation in an organism or community that the file does not name
Subsystem of Coproplasma_avistercoris_corn_gapFilled_adapted (ParkinsonLab/Chicken_microbiome), a genome-scale metabolic model of an organism or community that the file does not name. It holds 15 reactions and 1 gene.

- H2O + NAD → 2 H+ + AMP + Nicotinamide ribonucleotide in the cytosol. NAD+ phosphohydrolase (EC 3.6.1.23, 3.6.1.9, 3.6.1.19), encoded by k141_352_2674_1334. KEGG R00103; MetaNetX MNXR101861.
- H2O + FAD → 2 H+ + AMP + FMN in the cytosol. FAD nucleotidohydrolase (EC 3.6.1.23, 3.6.1.9, 3.6.1.19), encoded by k141_352_2674_1334. KEGG R00160; MetaNetX MNXR99209.
- H2O + UDP-glucose → 2 H+ + UMP + Glucose-1-phosphate in the cytosol. UDP-glucose glucophosphohydrolase (EC 3.6.1.23, 3.6.1.9, 3.6.1.19), encoded by k141_352_2674_1334. MetaNetX MNXR105070.
- H2O + GTP → 2 H+ + PPi + GMP in the cytosol. GTP diphosphohydrolase (diphosphate-forming) (EC 3.6.1.23, 3.6.1.9, 3.6.1.19), encoded by k141_352_2674_1334. KEGG R00426; MetaNetX MNXR102052.
- H2O + 3-phosphoadenylylsulfate → 2 H+ + Adenosine 3-5-bisphosphate + Sulfate in the cytosol. 3'-phosphoadenylyl-sulfate sulfohydrolase (EC 3.6.1.23, 3.6.1.9, 3.6.1.19), encoded by k141_352_2674_1334. KEGG R00507; MetaNetX MNXR102378.
- H2O + UTP → 2 H+ + PPi + UMP in the cytosol. Uridine triphosphate pyrophosphohydrolase (EC 3.6.1.23, 3.6.1.9, 3.6.1.19), encoded by k141_352_2674_1334. KEGG R00662; MetaNetX MNXR102055.
- H2O + ITP → 2 H+ + PPi + IMP in the cytosol. Inosine 5'-triphosphate pyrophosphohydrolase (EC 3.6.1.23, 3.6.1.9, 3.6.1.19), encoded by k141_352_2674_1334. KEGG R00720; MetaNetX MNXR102056.
- H2O + dGTP → 2 H+ + PPi + dGMP in the cytosol. 2'-Deoxyguanosine 5'-triphosphate diphosphohydrolase (EC 3.6.1.23, 3.6.1.9, 3.6.1.19), encoded by k141_352_2674_1334. KEGG R01855; MetaNetX MNXR102049.
- H2O + dUTP → 2 H+ + PPi + dUMP in the cytosol. dUTP nucleotidohydrolase (EC 3.6.1.23, 3.6.1.9, 3.6.1.19), encoded by k141_352_2674_1334. KEGG R02100; MetaNetX MNXR97822.
- H2O + XTP → 2 H+ + PPi + XMP in the cytosol. XTP pyrophosphohydrolase (EC 3.6.1.23, 3.6.1.9, 3.6.1.19), encoded by k141_352_2674_1334. KEGG R02720; MetaNetX MNXR102051.
- H2O + Deamido-NAD → 2 H+ + AMP + Nicotinate ribonucleotide in the cytosol. Deamino-NAD+ nucleotidohydrolase (EC 3.6.1.23, 3.6.1.9, 3.6.1.19), encoded by k141_352_2674_1334. KEGG R03004; MetaNetX MNXR97624.
- H2O + Dephospho-CoA → 2 H+ + AMP + Phosphopantetheine in the cytosol. Dephospho-CoA nucleotidohydrolase (EC 3.6.1.23, 3.6.1.9, 3.6.1.19), encoded by k141_352_2674_1334. KEGG R03036; MetaNetX MNXR97763.
- H2O + dITP → 2 H+ + PPi + dIMP in the cytosol. 2'-Deoxyinosine-5'-triphosphate pyrophosphohydrolase (EC 3.6.1.23, 3.6.1.9, 3.6.1.19), encoded by k141_352_2674_1334. KEGG R03531; MetaNetX MNXR102050.
- H2O + Dinucleotide → 2 Mononucleotide in the cytosol. Dinucleotide nucleotidohydrolase (EC 3.6.1.23, 3.6.1.9, 3.6.1.19), encoded by k141_352_2674_1334. KEGG R00056; MetaNetX MNXR106363.
- H2O + 6-Thioinosine-5'-triphosphate → H+ + PPi + 6-Thioinosine 5'-monophosphate in the cytosol. inosine triphosphate pyrophosphatase (EC 3.6.1.23, 3.6.1.9, 3.6.1.19), encoded by k141_352_2674_1334. KEGG R08243; MetaNetX MNXR111800.